modelKMX_hLF (edkerk/pcSecYeastSpecies): Reactions with no subsystem (part 56 of 113)
Organism: an organism or community that the file does not name
17128 reactions and 738 genes.

- KLMA 70249 folding => r 0962 fwd complex in the cytoplasm. r_0962_fwd_complex_formation, no gene assigned.
- KLMA 70249 folding => r 0962 rvs complex in the cytoplasm. r_0962_rvs_complex_formation, no gene assigned.
- KLMA 30643 folding => r 0963 1 complex in the cytoplasm. r_0963_1_complex_formation, no gene assigned.
- KLMA 60261 folding => r 0964 complex in the cytoplasm. r_0964_complex_formation, no gene assigned.
- KLMA 40046 folding => r 0966 complex in the cytoplasm. r_0966_complex_formation, no gene assigned.
- KLMA 30643 folding => r 0967 1 complex in the cytoplasm. r_0967_1_complex_formation, no gene assigned.
- KLMA 60261 folding => r 0968 complex in the cytoplasm. r_0968_complex_formation, no gene assigned.
- KLMA 80200 folding => r 0975 complex in the cytoplasm. r_0975_complex_formation, no gene assigned.
- KLMA 60162 folding => r 0977 1 complex in the cytoplasm. r_0977_1_complex_formation, no gene assigned.
- KLMA 30254 folding => r 0977 2 complex in the cytoplasm. r_0977_2_complex_formation, no gene assigned.
- KLMA 80113 folding => r 0978 complex in the cytoplasm. r_0978_complex_formation, no gene assigned.
- KLMA 80113 folding => r 0979 complex in the cytoplasm. r_0979_complex_formation, no gene assigned.
- KLMA 20832 folding => r 0980 2 fwd complex in the cytoplasm. r_0980_2_fwd_complex_formation, no gene assigned.
- KLMA 20832 folding => r 0980 2 rvs complex in the cytoplasm. r_0980_2_rvs_complex_formation, no gene assigned.
- KLMA 50636 folding => r 0980 3 fwd complex in the cytoplasm. r_0980_3_fwd_complex_formation, no gene assigned.
- KLMA 50636 folding => r 0980 3 rvs complex in the cytoplasm. r_0980_3_rvs_complex_formation, no gene assigned.
- KLMA 60514 folding => r 0981 complex in the cytoplasm. r_0981_complex_formation, no gene assigned.
- KLMA 20831 folding => r 0982 2 complex in the cytoplasm. r_0982_2_complex_formation, no gene assigned.
- KLMA 50635 folding => r 0982 3 complex in the cytoplasm. r_0982_3_complex_formation, no gene assigned.
- KLMA 40526 folding => r 0983 fwd complex in the cytoplasm. r_0983_fwd_complex_formation, no gene assigned.
- KLMA 40526 folding => r 0983 rvs complex in the cytoplasm. r_0983_rvs_complex_formation, no gene assigned.
- KLMA 40526 folding => r 0984 fwd complex in the cytoplasm. r_0984_fwd_complex_formation, no gene assigned.
- KLMA 40526 folding => r 0984 rvs complex in the cytoplasm. r_0984_rvs_complex_formation, no gene assigned.
- KLMA 10488 folding => r 0988 complex in the cytoplasm. r_0988_complex_formation, no gene assigned.
- KLMA 30111 folding => r 0989 1 fwd complex in the cytoplasm. r_0989_1_fwd_complex_formation, no gene assigned.
- KLMA 30111 folding => r 0989 1 rvs complex in the cytoplasm. r_0989_1_rvs_complex_formation, no gene assigned.
- KLMA 70193 folding => r 0990 complex in the cytoplasm. r_0990_complex_formation, no gene assigned.
- KLMA 30111 folding => r 0991 1 complex in the cytoplasm. r_0991_1_complex_formation, no gene assigned.
- KLMA 10488 folding => r 0997 complex in the cytoplasm. r_0997_complex_formation, no gene assigned.
- KLMA 10488 folding => r 0998 complex in the cytoplasm. r_0998_complex_formation, no gene assigned.
- KLMA 10488 folding => r 0999 complex in the cytoplasm. r_0999_complex_formation, no gene assigned.
- KLMA 10481 folding => r 1000 complex in the cytoplasm. r_1000_complex_formation, no gene assigned.
- KLMA 30111 folding => r 1001 1 fwd complex in the cytoplasm. r_1001_1_fwd_complex_formation, no gene assigned.
- KLMA 30111 folding => r 1001 1 rvs complex in the cytoplasm. r_1001_1_rvs_complex_formation, no gene assigned.
- KLMA 60087 folding => r 1008 1 complex in the cytoplasm. r_1008_1_complex_formation, no gene assigned.
- KLMA 60087 folding => r 1009 1 complex in the cytoplasm. r_1009_1_complex_formation, no gene assigned.
- KLMA 60087 folding => r 1011 1 fwd complex in the cytoplasm. r_1011_1_fwd_complex_formation, no gene assigned.
- KLMA 60087 folding => r 1011 1 rvs complex in the cytoplasm. r_1011_1_rvs_complex_formation, no gene assigned.
- KLMA 60087 folding => r 1012 1 fwd complex in the cytoplasm. r_1012_1_fwd_complex_formation, no gene assigned.
- KLMA 60087 folding => r 1012 1 rvs complex in the cytoplasm. r_1012_1_rvs_complex_formation, no gene assigned.
- KLMA 60087 folding => r 1013 1 fwd complex in the cytoplasm. r_1013_1_fwd_complex_formation, no gene assigned.
- KLMA 60087 folding => r 1013 1 rvs complex in the cytoplasm. r_1013_1_rvs_complex_formation, no gene assigned.
- KLMA 60087 folding => r 1014 1 fwd complex in the cytoplasm. r_1014_1_fwd_complex_formation, no gene assigned.
- KLMA 60087 folding => r 1014 1 rvs complex in the cytoplasm. r_1014_1_rvs_complex_formation, no gene assigned.
- KLMA 10513 folding => r 1018 complex in the cytoplasm. r_1018_complex_formation, no gene assigned.
- KLMA 30650 folding => r 1019 complex in the cytoplasm. r_1019_complex_formation, no gene assigned.
- KLMA 60378 folding => r 1020 1 fwd complex in the cytoplasm. r_1020_1_fwd_complex_formation, no gene assigned.
- KLMA 60378 folding => r 1020 1 rvs complex in the cytoplasm. r_1020_1_rvs_complex_formation, no gene assigned.
- KLMA 20276 folding => r 1020 2 fwd complex in the cytoplasm. r_1020_2_fwd_complex_formation, no gene assigned.
- KLMA 20276 folding => r 1020 2 rvs complex in the cytoplasm. r_1020_2_rvs_complex_formation, no gene assigned.
- KLMA 40102 folding => r 1021 1 fwd complex in the cytoplasm. r_1021_1_fwd_complex_formation, no gene assigned.
- KLMA 40102 folding => r 1021 1 rvs complex in the cytoplasm. r_1021_1_rvs_complex_formation, no gene assigned.
- KLMA 40220 folding => r 1021 2 fwd complex in the cytoplasm. r_1021_2_fwd_complex_formation, no gene assigned.
- KLMA 40220 folding => r 1021 2 rvs complex in the cytoplasm. r_1021_2_rvs_complex_formation, no gene assigned.
- KLMA 80306 folding => r 1021 3 fwd complex in the cytoplasm. r_1021_3_fwd_complex_formation, no gene assigned.
- KLMA 80306 folding => r 1021 3 rvs complex in the cytoplasm. r_1021_3_rvs_complex_formation, no gene assigned.
- KLMA 50315 folding => r 1021 6 fwd complex in the cytoplasm. r_1021_6_fwd_complex_formation, no gene assigned.
- KLMA 50315 folding => r 1021 6 rvs complex in the cytoplasm. r_1021_6_rvs_complex_formation, no gene assigned.
- KLMA 20290 folding => r 1026 complex in the cytoplasm. r_1026_complex_formation, no gene assigned.
- KLMA 30526 folding => r 1027 complex in the cytoplasm. r_1027_complex_formation, no gene assigned.
- KLMA 30250 folding => r 1031 complex in the cytoplasm. r_1031_complex_formation, no gene assigned.
- KLMA 20181 folding => r 1032 complex in the cytoplasm. r_1032_complex_formation, no gene assigned.
- KLMA 40115 folding => r 1033 complex in the cytoplasm. r_1033_complex_formation, no gene assigned.
- KLMA 40115 folding => r 1034 complex in the cytoplasm. r_1034_complex_formation, no gene assigned.
- KLMA 30709 folding => r 1037 1 complex in the cytoplasm. r_1037_1_complex_formation, no gene assigned.
- KLMA 20153 folding => r 1040 1 fwd complex in the cytoplasm. r_1040_1_fwd_complex_formation, no gene assigned.
- KLMA 20153 folding => r 1040 1 rvs complex in the cytoplasm. r_1040_1_rvs_complex_formation, no gene assigned.
- KLMA 20259 folding => r 1040 3 fwd complex in the cytoplasm. r_1040_3_fwd_complex_formation, no gene assigned.
- KLMA 20259 folding => r 1040 3 rvs complex in the cytoplasm. r_1040_3_rvs_complex_formation, no gene assigned.
- KLMA 50151 folding => r 1040 4 fwd complex in the cytoplasm. r_1040_4_fwd_complex_formation, no gene assigned.
- KLMA 50151 folding => r 1040 4 rvs complex in the cytoplasm. r_1040_4_rvs_complex_formation, no gene assigned.
- KLMA 20246 folding => r 1054 complex in the cytoplasm. r_1054_complex_formation, no gene assigned.
- KLMA 50036 folding => r 1055 fwd complex in the cytoplasm. r_1055_fwd_complex_formation, no gene assigned.
- KLMA 50036 folding => r 1055 rvs complex in the cytoplasm. r_1055_rvs_complex_formation, no gene assigned.
- KLMA 10752 folding => r 1056 1 complex in the cytoplasm. r_1056_1_complex_formation, no gene assigned.
- KLMA 10752 folding => r 1057 1 complex in the cytoplasm. r_1057_1_complex_formation, no gene assigned.
- KLMA 10752 folding => r 1058 complex in the cytoplasm. r_1058_complex_formation, no gene assigned.
- KLMA 40418 folding => r 1060 complex in the cytoplasm. r_1060_complex_formation, no gene assigned.
- KLMA 40426 folding => r 1063 fwd complex in the cytoplasm. r_1063_fwd_complex_formation, no gene assigned.
- KLMA 40426 folding => r 1063 rvs complex in the cytoplasm. r_1063_rvs_complex_formation, no gene assigned.
- KLMA 40426 folding => r 1064 fwd complex in the cytoplasm. r_1064_fwd_complex_formation, no gene assigned.
- KLMA 40426 folding => r 1064 rvs complex in the cytoplasm. r_1064_rvs_complex_formation, no gene assigned.
- KLMA 60469 folding => r 1069 complex in the cytoplasm. r_1069_complex_formation, no gene assigned.
- KLMA 50488 folding => r 1071 fwd complex in the cytoplasm. r_1071_fwd_complex_formation, no gene assigned.
- KLMA 50488 folding => r 1071 rvs complex in the cytoplasm. r_1071_rvs_complex_formation, no gene assigned.
- KLMA 30099 folding => r 1072 1 fwd complex in the cytoplasm. r_1072_1_fwd_complex_formation, no gene assigned.
- KLMA 30099 folding => r 1072 1 rvs complex in the cytoplasm. r_1072_1_rvs_complex_formation, no gene assigned.
- KLMA 80051 folding => r 1072 2 fwd complex in the cytoplasm. r_1072_2_fwd_complex_formation, no gene assigned.
- KLMA 80051 folding => r 1072 2 rvs complex in the cytoplasm. r_1072_2_rvs_complex_formation, no gene assigned.
- KLMA 50608 folding => r 1073 1 complex in the cytoplasm. r_1073_1_complex_formation, no gene assigned.
- KLMA 50608 folding => r 1074 1 complex in the cytoplasm. r_1074_1_complex_formation, no gene assigned.
- KLMA 50328 folding => r 1075 1 fwd complex in the cytoplasm. r_1075_1_fwd_complex_formation, no gene assigned.
- KLMA 50328 folding => r 1075 1 rvs complex in the cytoplasm. r_1075_1_rvs_complex_formation, no gene assigned.
- KLMA 20827 folding => r 1075 2 fwd complex in the cytoplasm. r_1075_2_fwd_complex_formation, no gene assigned.
- KLMA 20827 folding => r 1075 2 rvs complex in the cytoplasm. r_1075_2_rvs_complex_formation, no gene assigned.
- KLMA 20834 folding => r 1075 3 fwd complex in the cytoplasm. r_1075_3_fwd_complex_formation, no gene assigned.
- KLMA 20834 folding => r 1075 3 rvs complex in the cytoplasm. r_1075_3_rvs_complex_formation, no gene assigned.
- KLMA 80318 folding => r 1075 4 fwd complex in the cytoplasm. r_1075_4_fwd_complex_formation, no gene assigned.
- KLMA 80318 folding => r 1075 4 rvs complex in the cytoplasm. r_1075_4_rvs_complex_formation, no gene assigned.
- KLMA 20377 folding => r 1077 fwd complex in the cytoplasm. r_1077_fwd_complex_formation, no gene assigned.
- KLMA 20377 folding => r 1077 rvs complex in the cytoplasm. r_1077_rvs_complex_formation, no gene assigned.
- KLMA 20377 folding => r 1078 fwd complex in the cytoplasm. r_1078_fwd_complex_formation, no gene assigned.
- KLMA 20377 folding => r 1078 rvs complex in the cytoplasm. r_1078_rvs_complex_formation, no gene assigned.
- KLMA 20377 folding => r 1079 fwd complex in the cytoplasm. r_1079_fwd_complex_formation, no gene assigned.
- KLMA 20377 folding => r 1079 rvs complex in the cytoplasm. r_1079_rvs_complex_formation, no gene assigned.
- KLMA 20377 folding => r 1080 fwd complex in the cytoplasm. r_1080_fwd_complex_formation, no gene assigned.
- KLMA 20377 folding => r 1080 rvs complex in the cytoplasm. r_1080_rvs_complex_formation, no gene assigned.
- KLMA 50328 folding => r 1082 1 fwd complex in the cytoplasm. r_1082_1_fwd_complex_formation, no gene assigned.
- KLMA 50328 folding => r 1082 1 rvs complex in the cytoplasm. r_1082_1_rvs_complex_formation, no gene assigned.
- KLMA 20827 folding => r 1082 2 fwd complex in the cytoplasm. r_1082_2_fwd_complex_formation, no gene assigned.
- KLMA 20827 folding => r 1082 2 rvs complex in the cytoplasm. r_1082_2_rvs_complex_formation, no gene assigned.
- KLMA 20834 folding => r 1082 3 fwd complex in the cytoplasm. r_1082_3_fwd_complex_formation, no gene assigned.
- KLMA 20834 folding => r 1082 3 rvs complex in the cytoplasm. r_1082_3_rvs_complex_formation, no gene assigned.
- KLMA 80318 folding => r 1082 4 fwd complex in the cytoplasm. r_1082_4_fwd_complex_formation, no gene assigned.
- KLMA 80318 folding => r 1082 4 rvs complex in the cytoplasm. r_1082_4_rvs_complex_formation, no gene assigned.
- KLMA 10742 folding => r 1083 4 fwd complex in the cytoplasm. r_1083_4_fwd_complex_formation, no gene assigned.
- KLMA 10742 folding => r 1083 4 rvs complex in the cytoplasm. r_1083_4_rvs_complex_formation, no gene assigned.
- KLMA 20672 folding => r 1083 5 fwd complex in the cytoplasm. r_1083_5_fwd_complex_formation, no gene assigned.
- KLMA 20672 folding => r 1083 5 rvs complex in the cytoplasm. r_1083_5_rvs_complex_formation, no gene assigned.
- KLMA 40102 folding => r 1084 1 fwd complex in the cytoplasm. r_1084_1_fwd_complex_formation, no gene assigned.
- KLMA 40102 folding => r 1084 1 rvs complex in the cytoplasm. r_1084_1_rvs_complex_formation, no gene assigned.
- KLMA 40220 folding => r 1084 2 fwd complex in the cytoplasm. r_1084_2_fwd_complex_formation, no gene assigned.
- KLMA 40220 folding => r 1084 2 rvs complex in the cytoplasm. r_1084_2_rvs_complex_formation, no gene assigned.
- KLMA 80306 folding => r 1084 3 fwd complex in the cytoplasm. r_1084_3_fwd_complex_formation, no gene assigned.
- KLMA 80306 folding => r 1084 3 rvs complex in the cytoplasm. r_1084_3_rvs_complex_formation, no gene assigned.
- KLMA 80339 folding => r 1084 5 fwd complex in the cytoplasm. r_1084_5_fwd_complex_formation, no gene assigned.
- KLMA 80339 folding => r 1084 5 rvs complex in the cytoplasm. r_1084_5_rvs_complex_formation, no gene assigned.
- KLMA 60425 folding => r 1084 6 fwd complex in the cytoplasm. r_1084_6_fwd_complex_formation, no gene assigned.
- KLMA 60425 folding => r 1084 6 rvs complex in the cytoplasm. r_1084_6_rvs_complex_formation, no gene assigned.
- KLMA 50619 folding => r 1089 complex in the cytoplasm. r_1089_complex_formation, no gene assigned.
- KLMA 10464 folding => r 1090 1 complex in the cytoplasm. r_1090_1_complex_formation, no gene assigned.
- KLMA 20781 folding => r 1090 2 complex in the cytoplasm. r_1090_2_complex_formation, no gene assigned.
- KLMA 40153 folding => r 1090 4 complex in the cytoplasm. r_1090_4_complex_formation, no gene assigned.
- KLMA 10742 folding => r 1091 4 fwd complex in the cytoplasm. r_1091_4_fwd_complex_formation, no gene assigned.
- KLMA 10742 folding => r 1091 4 rvs complex in the cytoplasm. r_1091_4_rvs_complex_formation, no gene assigned.
- KLMA 20672 folding => r 1091 5 fwd complex in the cytoplasm. r_1091_5_fwd_complex_formation, no gene assigned.
- KLMA 20672 folding => r 1091 5 rvs complex in the cytoplasm. r_1091_5_rvs_complex_formation, no gene assigned.
- KLMA 10742 folding => r 1092 4 fwd complex in the cytoplasm. r_1092_4_fwd_complex_formation, no gene assigned.
- KLMA 10742 folding => r 1092 4 rvs complex in the cytoplasm. r_1092_4_rvs_complex_formation, no gene assigned.
- KLMA 20672 folding => r 1092 5 fwd complex in the cytoplasm. r_1092_5_fwd_complex_formation, no gene assigned.
- KLMA 20672 folding => r 1092 5 rvs complex in the cytoplasm. r_1092_5_rvs_complex_formation, no gene assigned.
- KLMA 10742 folding => r 1093 4 fwd complex in the cytoplasm. r_1093_4_fwd_complex_formation, no gene assigned.
- KLMA 10742 folding => r 1093 4 rvs complex in the cytoplasm. r_1093_4_rvs_complex_formation, no gene assigned.
- KLMA 20672 folding => r 1093 5 fwd complex in the cytoplasm. r_1093_5_fwd_complex_formation, no gene assigned.
- KLMA 20672 folding => r 1093 5 rvs complex in the cytoplasm. r_1093_5_rvs_complex_formation, no gene assigned.
- KLMA 10742 folding => r 1094 4 fwd complex in the cytoplasm. r_1094_4_fwd_complex_formation, no gene assigned.
- KLMA 10742 folding => r 1094 4 rvs complex in the cytoplasm. r_1094_4_rvs_complex_formation, no gene assigned.
- KLMA 20672 folding => r 1094 5 fwd complex in the cytoplasm. r_1094_5_fwd_complex_formation, no gene assigned.
- KLMA 20672 folding => r 1094 5 rvs complex in the cytoplasm. r_1094_5_rvs_complex_formation, no gene assigned.
- KLMA 50229 folding => r 1096 1 fwd complex in the cytoplasm. r_1096_1_fwd_complex_formation, no gene assigned.
- KLMA 50229 folding => r 1096 1 rvs complex in the cytoplasm. r_1096_1_rvs_complex_formation, no gene assigned.
- KLMA 60464 folding => r 1096 2 fwd complex in the cytoplasm. r_1096_2_fwd_complex_formation, no gene assigned.
- KLMA 60464 folding => r 1096 2 rvs complex in the cytoplasm. r_1096_2_rvs_complex_formation, no gene assigned.
- KLMA 70127 folding => r 1099 complex in the cytoplasm. r_1099_complex_formation, no gene assigned.
- KLMA 70127 folding => r 1100 complex in the cytoplasm. r_1100_complex_formation, no gene assigned.
- KLMA 30211 folding => r 1101 2 complex in the cytoplasm. r_1101_2_complex_formation, no gene assigned.
- KLMA 40191 folding => r 1104 complex in the cytoplasm. r_1104_complex_formation, no gene assigned.
- KLMA 80312 folding => r 1105 complex in the cytoplasm. r_1105_complex_formation, no gene assigned.
- KLMA 40122 folding => r 1106 1 complex in the cytoplasm. r_1106_1_complex_formation, no gene assigned.
- KLMA 10483 folding => r 1107 1 complex in the cytoplasm. r_1107_1_complex_formation, no gene assigned.
- KLMA 20493 folding => r 1108 1 complex in the cytoplasm. r_1108_1_complex_formation, no gene assigned.
- KLMA 60301 folding => r 1108 2 complex in the cytoplasm. r_1108_2_complex_formation, no gene assigned.
- KLMA 10524 folding => r 1110 2 complex in the cytoplasm. r_1110_2_complex_formation, no gene assigned.
- KLMA 60476 folding => r 1111 2 complex in the cytoplasm. r_1111_2_complex_formation, no gene assigned.
- KLMA 10670 folding => r 1113 1 complex in the cytoplasm. r_1113_1_complex_formation, no gene assigned.
- KLMA 70371 folding => r 1119 fwd complex in the cytoplasm. r_1119_fwd_complex_formation, no gene assigned.
- KLMA 70371 folding => r 1119 rvs complex in the cytoplasm. r_1119_rvs_complex_formation, no gene assigned.
- KLMA 70102 folding => r 1120 2 fwd complex in the cytoplasm. r_1120_2_fwd_complex_formation, no gene assigned.
- KLMA 70102 folding => r 1120 2 rvs complex in the cytoplasm. r_1120_2_rvs_complex_formation, no gene assigned.
- KLMA 60413 folding => r 1121 2 complex in the cytoplasm. r_1121_2_complex_formation, no gene assigned.
- KLMA 60415 folding => r 1121 3 complex in the cytoplasm. r_1121_3_complex_formation, no gene assigned.
- KLMA 50536 folding => r 1122 complex in the cytoplasm. r_1122_complex_formation, no gene assigned.
- KLMA 60286 folding => r 1124 1 fwd complex in the cytoplasm. r_1124_1_fwd_complex_formation, no gene assigned.
- KLMA 60286 folding => r 1124 1 rvs complex in the cytoplasm. r_1124_1_rvs_complex_formation, no gene assigned.
- KLMA 80178 folding => r 1124 2 fwd complex in the cytoplasm. r_1124_2_fwd_complex_formation, no gene assigned.
- KLMA 80178 folding => r 1124 2 rvs complex in the cytoplasm. r_1124_2_rvs_complex_formation, no gene assigned.
- KLMA 60286 folding => r 1125 1 fwd complex in the cytoplasm. r_1125_1_fwd_complex_formation, no gene assigned.
- KLMA 60286 folding => r 1125 1 rvs complex in the cytoplasm. r_1125_1_rvs_complex_formation, no gene assigned.
- KLMA 80178 folding => r 1125 2 fwd complex in the cytoplasm. r_1125_2_fwd_complex_formation, no gene assigned.
- KLMA 80178 folding => r 1125 2 rvs complex in the cytoplasm. r_1125_2_rvs_complex_formation, no gene assigned.
- KLMA 30250 folding => r 1126 complex in the cytoplasm. r_1126_complex_formation, no gene assigned.
- KLMA 50217 folding => r 1127 complex in the cytoplasm. r_1127_complex_formation, no gene assigned.
- KLMA 20637 folding => r 1129 2 complex in the cytoplasm. r_1129_2_complex_formation, no gene assigned.
- KLMA 20637 folding => r 1130 2 complex in the cytoplasm. r_1130_2_complex_formation, no gene assigned.
- KLMA 20354 folding => r 1131 1 fwd complex in the cytoplasm. r_1131_1_fwd_complex_formation, no gene assigned.
- KLMA 20354 folding => r 1131 1 rvs complex in the cytoplasm. r_1131_1_rvs_complex_formation, no gene assigned.
- KLMA 80406 folding => r 1131 2 fwd complex in the cytoplasm. r_1131_2_fwd_complex_formation, no gene assigned.
- KLMA 80406 folding => r 1131 2 rvs complex in the cytoplasm. r_1131_2_rvs_complex_formation, no gene assigned.
- KLMA 40102 folding => r 1136 1 fwd complex in the cytoplasm. r_1136_1_fwd_complex_formation, no gene assigned.
- KLMA 40102 folding => r 1136 1 rvs complex in the cytoplasm. r_1136_1_rvs_complex_formation, no gene assigned.
- KLMA 40220 folding => r 1136 2 fwd complex in the cytoplasm. r_1136_2_fwd_complex_formation, no gene assigned.
- KLMA 40220 folding => r 1136 2 rvs complex in the cytoplasm. r_1136_2_rvs_complex_formation, no gene assigned.
- KLMA 80306 folding => r 1136 3 fwd complex in the cytoplasm. r_1136_3_fwd_complex_formation, no gene assigned.
- KLMA 80306 folding => r 1136 3 rvs complex in the cytoplasm. r_1136_3_rvs_complex_formation, no gene assigned.
- KLMA 50315 folding => r 1136 6 fwd complex in the cytoplasm. r_1136_6_fwd_complex_formation, no gene assigned.
- KLMA 50315 folding => r 1136 6 rvs complex in the cytoplasm. r_1136_6_rvs_complex_formation, no gene assigned.
- KLMA 40053 folding => r 1137 complex in the cytoplasm. r_1137_complex_formation, no gene assigned.
- KLMA 60439 folding => r 1138 3 complex in the cytoplasm. r_1138_3_complex_formation, no gene assigned.
- KLMA 60439 folding => r 1139 3 complex in the cytoplasm. r_1139_3_complex_formation, no gene assigned.
- KLMA 30088 folding => r 1141 1 fwd complex in the cytoplasm. r_1141_1_fwd_complex_formation, no gene assigned.
- KLMA 30088 folding => r 1141 1 rvs complex in the cytoplasm. r_1141_1_rvs_complex_formation, no gene assigned.
- KLMA 70312 folding => r 1141 2 fwd complex in the cytoplasm. r_1141_2_fwd_complex_formation, no gene assigned.
- KLMA 70312 folding => r 1141 2 rvs complex in the cytoplasm. r_1141_2_rvs_complex_formation, no gene assigned.
- KLMA 60279 folding => r 1142 complex in the cytoplasm. r_1142_complex_formation, no gene assigned.
- KLMA 30203 folding => r 1143 complex in the cytoplasm. r_1143_complex_formation, no gene assigned.
- KLMA 30203 folding => r 1144 complex in the cytoplasm. r_1144_complex_formation, no gene assigned.
- KLMA 40102 folding => r 1145 1 complex in the cytoplasm. r_1145_1_complex_formation, no gene assigned.
- KLMA 40220 folding => r 1145 2 complex in the cytoplasm. r_1145_2_complex_formation, no gene assigned.
- KLMA 80306 folding => r 1145 3 complex in the cytoplasm. r_1145_3_complex_formation, no gene assigned.
- KLMA 50315 folding => r 1145 6 complex in the cytoplasm. r_1145_6_complex_formation, no gene assigned.
- KLMA 40102 folding => r 1146 1 complex in the cytoplasm. r_1146_1_complex_formation, no gene assigned.
- KLMA 40220 folding => r 1146 2 complex in the cytoplasm. r_1146_2_complex_formation, no gene assigned.
- KLMA 80306 folding => r 1146 3 complex in the cytoplasm. r_1146_3_complex_formation, no gene assigned.
- KLMA 50315 folding => r 1146 6 complex in the cytoplasm. r_1146_6_complex_formation, no gene assigned.
- KLMA 80339 folding => r 1147 complex in the cytoplasm. r_1147_complex_formation, no gene assigned.
- KLMA 40102 folding => r 1148 1 complex in the cytoplasm. r_1148_1_complex_formation, no gene assigned.
- KLMA 40220 folding => r 1148 2 complex in the cytoplasm. r_1148_2_complex_formation, no gene assigned.
- KLMA 80306 folding => r 1148 3 complex in the cytoplasm. r_1148_3_complex_formation, no gene assigned.
- KLMA 50315 folding => r 1148 6 complex in the cytoplasm. r_1148_6_complex_formation, no gene assigned.
- KLMA 40102 folding => r 1149 1 complex in the cytoplasm. r_1149_1_complex_formation, no gene assigned.
- KLMA 40220 folding => r 1149 2 complex in the cytoplasm. r_1149_2_complex_formation, no gene assigned.
- KLMA 80306 folding => r 1149 3 complex in the cytoplasm. r_1149_3_complex_formation, no gene assigned.
- KLMA 50315 folding => r 1149 6 complex in the cytoplasm. r_1149_6_complex_formation, no gene assigned.
- KLMA 80339 folding => r 1150 complex in the cytoplasm. r_1150_complex_formation, no gene assigned.
- KLMA 20256 folding => r 1151 fwd complex in the cytoplasm. r_1151_fwd_complex_formation, no gene assigned.
- KLMA 20256 folding => r 1151 rvs complex in the cytoplasm. r_1151_rvs_complex_formation, no gene assigned.
- KLMA 40523 folding => r 1153 complex in the cytoplasm. r_1153_complex_formation, no gene assigned.
- KLMA 60412 folding => r 1154 complex in the cytoplasm. r_1154_complex_formation, no gene assigned.
- KLMA 30295 folding => r 1156 complex in the cytoplasm. r_1156_complex_formation, no gene assigned.
- KLMA 50258 folding => r 1157 1 complex in the cytoplasm. r_1157_1_complex_formation, no gene assigned.
- KLMA 50193 folding => r 1157 2 complex in the cytoplasm. r_1157_2_complex_formation, no gene assigned.
- KLMA 80142 folding => r 1158 fwd complex in the cytoplasm. r_1158_fwd_complex_formation, no gene assigned.
- KLMA 80142 folding => r 1158 rvs complex in the cytoplasm. r_1158_rvs_complex_formation, no gene assigned.
- KLMA 10458 folding => r 1159 1 fwd complex in the cytoplasm. r_1159_1_fwd_complex_formation, no gene assigned.
- KLMA 10458 folding => r 1159 1 rvs complex in the cytoplasm. r_1159_1_rvs_complex_formation, no gene assigned.
- KLMA 10592 folding => r 1159 2 fwd complex in the cytoplasm. r_1159_2_fwd_complex_formation, no gene assigned.
- KLMA 10592 folding => r 1159 2 rvs complex in the cytoplasm. r_1159_2_rvs_complex_formation, no gene assigned.
- KLMA 10783 folding => r 1160 complex in the cytoplasm. r_1160_complex_formation, no gene assigned.
- KLMA 10783 folding => r 1161 complex in the cytoplasm. r_1161_complex_formation, no gene assigned.
- KLMA 30295 folding => r 1163 complex in the cytoplasm. r_1163_complex_formation, no gene assigned.
- KLMA 30295 folding => r 1164 complex in the cytoplasm. r_1164_complex_formation, no gene assigned.
- KLMA 30295 folding => r 1165 complex in the cytoplasm. r_1165_complex_formation, no gene assigned.
- KLMA 30577 folding => r 1167 1 fwd complex in the cytoplasm. r_1167_1_fwd_complex_formation, no gene assigned.
- KLMA 30577 folding => r 1167 1 rvs complex in the cytoplasm. r_1167_1_rvs_complex_formation, no gene assigned.
- KLMA 40310 folding => r 1167 2 fwd complex in the cytoplasm. r_1167_2_fwd_complex_formation, no gene assigned.
- KLMA 40310 folding => r 1167 2 rvs complex in the cytoplasm. r_1167_2_rvs_complex_formation, no gene assigned.
- KLMA 30577 folding => r 1168 fwd complex in the cytoplasm. r_1168_fwd_complex_formation, no gene assigned.
- KLMA 30577 folding => r 1168 rvs complex in the cytoplasm. r_1168_rvs_complex_formation, no gene assigned.
- KLMA 30398 folding => r 1169 complex in the cytoplasm. r_1169_complex_formation, no gene assigned.
- KLMA 30009 folding => r 1170 complex in the cytoplasm. r_1170_complex_formation, no gene assigned.
- KLMA 70371 folding => r 1171 fwd complex in the cytoplasm. r_1171_fwd_complex_formation, no gene assigned.
- KLMA 70371 folding => r 1171 rvs complex in the cytoplasm. r_1171_rvs_complex_formation, no gene assigned.
- KLMA 60131 folding => r 1172 1 complex in the cytoplasm. r_1172_1_complex_formation, no gene assigned.
- KLMA 30088 folding => r 1175 1 fwd complex in the cytoplasm. r_1175_1_fwd_complex_formation, no gene assigned.
- KLMA 30088 folding => r 1175 1 rvs complex in the cytoplasm. r_1175_1_rvs_complex_formation, no gene assigned.
- KLMA 70312 folding => r 1175 2 fwd complex in the cytoplasm. r_1175_2_fwd_complex_formation, no gene assigned.
- KLMA 70312 folding => r 1175 2 rvs complex in the cytoplasm. r_1175_2_rvs_complex_formation, no gene assigned.
- KLMA 80301 folding => r 1180 2 complex in the cytoplasm. r_1180_2_complex_formation, no gene assigned.
- KLMA 20604 folding => r 1183 complex in the cytoplasm. r_1183_complex_formation, no gene assigned.
- KLMA 20604 folding => r 1184 complex in the cytoplasm. r_1184_complex_formation, no gene assigned.
- KLMA 40301 folding => r 1185 fwd complex in the cytoplasm. r_1185_fwd_complex_formation, no gene assigned.
- KLMA 40301 folding => r 1185 rvs complex in the cytoplasm. r_1185_rvs_complex_formation, no gene assigned.
- KLMA 20288 folding => r 1186 complex in the cytoplasm. r_1186_complex_formation, no gene assigned.
- KLMA 70044 folding => r 1187 complex in the cytoplasm. r_1187_complex_formation, no gene assigned.
- KLMA 60423 folding => r 1188 fwd complex in the cytoplasm. r_1188_fwd_complex_formation, no gene assigned.
- KLMA 60423 folding => r 1188 rvs complex in the cytoplasm. r_1188_rvs_complex_formation, no gene assigned.
- KLMA 30009 folding => r 1189 complex in the cytoplasm. r_1189_complex_formation, no gene assigned.
- KLMA 10683 folding => r 1190 fwd complex in the cytoplasm. r_1190_fwd_complex_formation, no gene assigned.
- KLMA 10683 folding => r 1190 rvs complex in the cytoplasm. r_1190_rvs_complex_formation, no gene assigned.
- KLMA 30024 folding => r 1195 complex in the cytoplasm. r_1195_complex_formation, no gene assigned.
- KLMA 30024 folding => r 1196 complex in the cytoplasm. r_1196_complex_formation, no gene assigned.
- KLMA 10677 folding => r 1197 complex in the cytoplasm. r_1197_complex_formation, no gene assigned.
- KLMA 30602 folding => r 1201 1 complex in the cytoplasm. r_1201_1_complex_formation, no gene assigned.
- KLMA 50533 folding => r 1201 2 complex in the cytoplasm. r_1201_2_complex_formation, no gene assigned.
- KLMA 60075 folding => r 1202 complex in the cytoplasm. r_1202_complex_formation, no gene assigned.
- KLMA 50315 folding => r 1205 1 complex in the cytoplasm. r_1205_1_complex_formation, no gene assigned.
- KLMA 50315 folding => r 1206 1 complex in the cytoplasm. r_1206_1_complex_formation, no gene assigned.
- KLMA 40290 folding => r 1207 fwd complex in the cytoplasm. r_1207_fwd_complex_formation, no gene assigned.
- KLMA 40290 folding => r 1207 rvs complex in the cytoplasm. r_1207_rvs_complex_formation, no gene assigned.
- KLMA 40290 folding => r 1208 fwd complex in the cytoplasm. r_1208_fwd_complex_formation, no gene assigned.
- KLMA 40290 folding => r 1208 rvs complex in the cytoplasm. r_1208_rvs_complex_formation, no gene assigned.
- KLMA 70371 folding => r 1211 complex in the cytoplasm. r_1211_complex_formation, no gene assigned.
- KLMA 70371 folding => r 1212 fwd complex in the cytoplasm. r_1212_fwd_complex_formation, no gene assigned.
- KLMA 70371 folding => r 1212 rvs complex in the cytoplasm. r_1212_rvs_complex_formation, no gene assigned.
- KLMA 80317 folding => r 1217 fwd complex in the cytoplasm. r_1217_fwd_complex_formation, no gene assigned.
- KLMA 80317 folding => r 1217 rvs complex in the cytoplasm. r_1217_rvs_complex_formation, no gene assigned.
- KLMA 20459 folding => r 1510 3 fwd complex in the cytoplasm. r_1510_3_fwd_complex_formation, no gene assigned.
- KLMA 20459 folding => r 1510 3 rvs complex in the cytoplasm. r_1510_3_rvs_complex_formation, no gene assigned.
- KLMA 80367 folding => r 1510 4 fwd complex in the cytoplasm. r_1510_4_fwd_complex_formation, no gene assigned.
- KLMA 80367 folding => r 1510 4 rvs complex in the cytoplasm. r_1510_4_rvs_complex_formation, no gene assigned.
- KLMA 50592 folding => r 1510 5 fwd complex in the cytoplasm. r_1510_5_fwd_complex_formation, no gene assigned.
- KLMA 50592 folding => r 1510 5 rvs complex in the cytoplasm. r_1510_5_rvs_complex_formation, no gene assigned.
- KLMA 20459 folding => r 1511 4 fwd complex in the cytoplasm. r_1511_4_fwd_complex_formation, no gene assigned.
- KLMA 20459 folding => r 1511 4 rvs complex in the cytoplasm. r_1511_4_rvs_complex_formation, no gene assigned.
- KLMA 80367 folding => r 1511 5 fwd complex in the cytoplasm. r_1511_5_fwd_complex_formation, no gene assigned.
- KLMA 80367 folding => r 1511 5 rvs complex in the cytoplasm. r_1511_5_rvs_complex_formation, no gene assigned.
- KLMA 50592 folding => r 1511 6 fwd complex in the cytoplasm. r_1511_6_fwd_complex_formation, no gene assigned.
- KLMA 50592 folding => r 1511 6 rvs complex in the cytoplasm. r_1511_6_rvs_complex_formation, no gene assigned.
- KLMA 20459 folding => r 1512 4 fwd complex in the cytoplasm. r_1512_4_fwd_complex_formation, no gene assigned.
- KLMA 20459 folding => r 1512 4 rvs complex in the cytoplasm. r_1512_4_rvs_complex_formation, no gene assigned.
- KLMA 80367 folding => r 1512 5 fwd complex in the cytoplasm. r_1512_5_fwd_complex_formation, no gene assigned.
- KLMA 80367 folding => r 1512 5 rvs complex in the cytoplasm. r_1512_5_rvs_complex_formation, no gene assigned.
- KLMA 50592 folding => r 1512 6 fwd complex in the cytoplasm. r_1512_6_fwd_complex_formation, no gene assigned.
- KLMA 50592 folding => r 1512 6 rvs complex in the cytoplasm. r_1512_6_rvs_complex_formation, no gene assigned.
- KLMA 20459 folding => r 1517 4 fwd complex in the cytoplasm. r_1517_4_fwd_complex_formation, no gene assigned.
- KLMA 20459 folding => r 1517 4 rvs complex in the cytoplasm. r_1517_4_rvs_complex_formation, no gene assigned.
- KLMA 80367 folding => r 1517 5 fwd complex in the cytoplasm. r_1517_5_fwd_complex_formation, no gene assigned.
- KLMA 80367 folding => r 1517 5 rvs complex in the cytoplasm. r_1517_5_rvs_complex_formation, no gene assigned.
- KLMA 50592 folding => r 1517 6 fwd complex in the cytoplasm. r_1517_6_fwd_complex_formation, no gene assigned.
- KLMA 50592 folding => r 1517 6 rvs complex in the cytoplasm. r_1517_6_rvs_complex_formation, no gene assigned.
- KLMA 20459 folding => r 1518 4 fwd complex in the cytoplasm. r_1518_4_fwd_complex_formation, no gene assigned.
- KLMA 20459 folding => r 1518 4 rvs complex in the cytoplasm. r_1518_4_rvs_complex_formation, no gene assigned.
- KLMA 80367 folding => r 1518 5 fwd complex in the cytoplasm. r_1518_5_fwd_complex_formation, no gene assigned.
- KLMA 80367 folding => r 1518 5 rvs complex in the cytoplasm. r_1518_5_rvs_complex_formation, no gene assigned.
- KLMA 50592 folding => r 1518 6 fwd complex in the cytoplasm. r_1518_6_fwd_complex_formation, no gene assigned.
- KLMA 50592 folding => r 1518 6 rvs complex in the cytoplasm. r_1518_6_rvs_complex_formation, no gene assigned.
- KLMA 20459 folding => r 1519 3 fwd complex in the cytoplasm. r_1519_3_fwd_complex_formation, no gene assigned.
- KLMA 20459 folding => r 1519 3 rvs complex in the cytoplasm. r_1519_3_rvs_complex_formation, no gene assigned.
- KLMA 80367 folding => r 1519 4 fwd complex in the cytoplasm. r_1519_4_fwd_complex_formation, no gene assigned.
- KLMA 80367 folding => r 1519 4 rvs complex in the cytoplasm. r_1519_4_rvs_complex_formation, no gene assigned.
- KLMA 50592 folding => r 1519 5 fwd complex in the cytoplasm. r_1519_5_fwd_complex_formation, no gene assigned.
- KLMA 50592 folding => r 1519 5 rvs complex in the cytoplasm. r_1519_5_rvs_complex_formation, no gene assigned.
- KLMA 20459 folding => r 1528 3 fwd complex in the cytoplasm. r_1528_3_fwd_complex_formation, no gene assigned.
- KLMA 20459 folding => r 1528 3 rvs complex in the cytoplasm. r_1528_3_rvs_complex_formation, no gene assigned.
- KLMA 80367 folding => r 1528 4 fwd complex in the cytoplasm. r_1528_4_fwd_complex_formation, no gene assigned.
- KLMA 80367 folding => r 1528 4 rvs complex in the cytoplasm. r_1528_4_rvs_complex_formation, no gene assigned.
- KLMA 50592 folding => r 1528 5 fwd complex in the cytoplasm. r_1528_5_fwd_complex_formation, no gene assigned.
- KLMA 50592 folding => r 1528 5 rvs complex in the cytoplasm. r_1528_5_rvs_complex_formation, no gene assigned.
- KLMA 20459 folding => r 1544 3 fwd complex in the cytoplasm. r_1544_3_fwd_complex_formation, no gene assigned.
- KLMA 20459 folding => r 1544 3 rvs complex in the cytoplasm. r_1544_3_rvs_complex_formation, no gene assigned.
- KLMA 80367 folding => r 1544 4 fwd complex in the cytoplasm. r_1544_4_fwd_complex_formation, no gene assigned.
- KLMA 80367 folding => r 1544 4 rvs complex in the cytoplasm. r_1544_4_rvs_complex_formation, no gene assigned.
- KLMA 50592 folding => r 1544 5 fwd complex in the cytoplasm. r_1544_5_fwd_complex_formation, no gene assigned.
- KLMA 50592 folding => r 1544 5 rvs complex in the cytoplasm. r_1544_5_rvs_complex_formation, no gene assigned.
- KLMA 80367 folding => r 1554 10 fwd complex in the cytoplasm. r_1554_10_fwd_complex_formation, no gene assigned.
- KLMA 80367 folding => r 1554 10 rvs complex in the cytoplasm. r_1554_10_rvs_complex_formation, no gene assigned.
- KLMA 50592 folding => r 1554 11 fwd complex in the cytoplasm. r_1554_11_fwd_complex_formation, no gene assigned.
- KLMA 50592 folding => r 1554 11 rvs complex in the cytoplasm. r_1554_11_rvs_complex_formation, no gene assigned.
- KLMA 20459 folding => r 1554 9 fwd complex in the cytoplasm. r_1554_9_fwd_complex_formation, no gene assigned.
- KLMA 20459 folding => r 1554 9 rvs complex in the cytoplasm. r_1554_9_rvs_complex_formation, no gene assigned.
- KLMA 20459 folding => r 1565 3 fwd complex in the cytoplasm. r_1565_3_fwd_complex_formation, no gene assigned.
- KLMA 20459 folding => r 1565 3 rvs complex in the cytoplasm. r_1565_3_rvs_complex_formation, no gene assigned.
- KLMA 80367 folding => r 1565 4 fwd complex in the cytoplasm. r_1565_4_fwd_complex_formation, no gene assigned.
- KLMA 80367 folding => r 1565 4 rvs complex in the cytoplasm. r_1565_4_rvs_complex_formation, no gene assigned.
- KLMA 50592 folding => r 1565 5 fwd complex in the cytoplasm. r_1565_5_fwd_complex_formation, no gene assigned.
- KLMA 50592 folding => r 1565 5 rvs complex in the cytoplasm. r_1565_5_rvs_complex_formation, no gene assigned.